tetrahydromethanopterin biosynthesis in an organism or community that the file does not name
Subsystem of GCA_029023865.1 (dienerlab/2026_strain_course), a genome-scale metabolic model of an organism or community that the file does not name. It holds 3 reactions and 2 genes.

1. ATP:2-amino-4-hydroxy-6-hydroxymethyl-7,8-dihydropteridine 6'-pyrophosphotransferase, EC 2.7.6.3
   ATP + 6-hydroxymethyl dihydropterin => H+ + AMP + 2-Amino-4-hydroxy-6-hydroxymethyl-7-8-dihydropteridinediphosphate  (cytosol)
   Genes: CP118969_1_1156

2. 2-amino-4-hydroxy-6-hydroxymethyldihydropteridine diphosphokinase, EC 2.7.6.3
   ATP + 2-amino-6-[1-hydroxyethyl]-7-methyl-7,8-dihydropterin => 2 H+ + AMP + [1-(2-amino-7-methyl-4-oxo-7,8-dihydro-3H-pteridin-6-yl)]ethyl diphosphate  (cytosol)
   Genes: CP118969_1_1156

3. 7,8-dihydropterin-6-yl-methyl-4-(?-D-ribofuranosyl)aminobenzene 5'-phosphate synthase, EC 2.5.1.105
   [1-(2-amino-7-methyl-4-oxo-7,8-dihydro-3H-pteridin-6-yl)]ethyl diphosphate + (1S)-1-(4-aminophenyl)-1,4-anhydro-5-O-phosphonato-D-ribitol => PPi + [1-(2-amino-7-methyl-4-oxo-7,8-dihydro-3H-pteridin-6-yl)]ethyl-4-(beta-D-ribofuranosyl)aminobenzene 5'-phosphate  (cytosol)
   Genes: CP118969_1_397

Genes: CP118969_1_1156, CP118969_1_397